Astrocyte with PAP GSMM (SchroederLabWSU/ecMMU1868-TPS): Glycine, serine, alanine, and threonine metabolism
Organism: Mus musculus
74 reactions and 29 genes.

1. Aminoacetone:oxygen oxidoreductase(deaminating)(flavin-containing), EC 1.4.3.21, 1.4.3.4, 1.4.3.6
   Ammonioacetone + H2O + Oxygen + 10.3048 prot_A2A4I8 -> Hydrogen Peroxide + Methylglyoxal + Ammonium  (cytoplasm)
   Genes: Aoc3

2. Choline dehydrogenase, EC 1.1.1.1
   Choline + NAD+ + 0.113939 prot_Q8BJ64 -> Betaine Aldehyde + H+ + NADH  (cytoplasm)
   Genes: Chdh

3. Betaine-aldehyde dehydrogenase, EC 1.2.1.8
   Betaine Aldehyde + H2O + NAD+ + 0.340354 prot_E9Q1G1 -> Glycine Betaine + 2 H+ + NADH  (cytoplasm)
   Genes: Aldh7a1

4. Betaine-aldehyde dehydrogenase (reversible), EC 1.2.1.8
   Glycine Betaine + 2 H+ + NADH + 0.0135648 prot_E9Q1G1 -> Betaine Aldehyde + H2O + NAD+  (cytoplasm)
   Genes: Aldh7a1

5. Betaine-aldehyde dehydrogenase, EC 1.2.1.8
   Betaine Aldehyde + H2O + NADP+ + 0.340354 prot_E9Q1G1 -> Glycine Betaine + 2 H+ + NADPH  (cytoplasm)
   Genes: Aldh7a1

6. Betaine-aldehyde dehydrogenase (reversible), EC 1.2.1.8
   Glycine Betaine + 2 H+ + NADPH + 0.0135648 prot_E9Q1G1 -> Betaine Aldehyde + H2O + NADP+  (cytoplasm)
   Genes: Aldh7a1

7. Betaine-homocysteine S-methyltransferase, EC 2.1.1.5
   Glycine Betaine + L-Homocysteine + 29.1462 prot_Q91WS4 -> N,N-Dimethylglycine + L-Methionine  (cytoplasm)
   Genes: Bhmt2

8. N, N-Dimethylglycine:Electron-Transfer Flavoprotein Oxidoreductase (Demethylating) (reversible)
   N,N-Dimethylglycine + H2O + NADP+ + 0.0297464 prot_D3Z443 -> Formaldehyde + H+ + NADPH + Sarcosine  (cytoplasm)
   Genes: Pdpr

9. N, N-Dimethylglycine:Electron-Transfer Flavoprotein Oxidoreductase (Demethylating)
   Formaldehyde + H+ + NADPH + 0.161722 prot_D3Z443 + Sarcosine -> N,N-Dimethylglycine + H2O + NADP+  (cytoplasm)
   Genes: Pdpr

10. N, N-Dimethylglycine:Electron-Transfer Flavoprotein Oxidoreductase (Demethylating) (reversible)
   N,N-Dimethylglycine + H2O + NADP+ + 90.025 prot_Q5EBH4 -> Formaldehyde + H+ + NADPH + Sarcosine  (cytoplasm)
   Genes: Dmgdh

11. N, N-Dimethylglycine:Electron-Transfer Flavoprotein Oxidoreductase (Demethylating)
   Formaldehyde + H+ + NADPH + 90.025 prot_Q5EBH4 + Sarcosine -> N,N-Dimethylglycine + H2O + NADP+  (cytoplasm)
   Genes: Dmgdh

12. Betaine-homocysteine S-methyltransferase, EC 2.1.1.5
   Glycine Betaine + L-Homocysteine + 330.842 prot_O35490 -> N,N-Dimethylglycine + L-Methionine  (cytoplasm)
   Genes: Bhmt

13. Choline dehydrogenase (FAD acceptor), mitochondrial, EC 1.1.99.1
   Choline [mitochondrion] + FAD [mitochondrion] + 0.113939 prot_Q8BJ64 [cytoplasm] -> Betaine Aldehyde [mitochondrion] + FADH2 [mitochondrion]
   Genes: Chdh

14. Betaine-aldehyde dehydrogenase, mitochondrial, EC 1.2.1.8
   Betaine Aldehyde [mitochondrion] + H2O [mitochondrion] + NAD+ [mitochondrion] + 0.915963 prot_standard [cytoplasm] -> Glycine Betaine [mitochondrion] + 2 H+ [mitochondrion] + NADH [mitochondrion]

15. Dimethylglycine dehydrogenase, mitochondrial
   N,N-Dimethylglycine [mitochondrion] + FAD [mitochondrion] + H2O [mitochondrion] + 90.025 prot_Q5EBH4 [cytoplasm] -> FADH2 [mitochondrion] + Formaldehyde [mitochondrion] + Sarcosine [mitochondrion]
   Genes: Dmgdh

16. Glycolate oxidase, EC 1.1.3.15
   Glycolate + Oxygen + 0.365037 prot_Q3UEE8 -> Glyoxylate + Hydrogen Peroxide  (cytoplasm)
   Genes: Hao1

17. Glycolate oxidase, EC 1.1.3.15
   Glycolate + Oxygen + 0.344311 prot_Q3UNU6 -> Glyoxylate + Hydrogen Peroxide  (cytoplasm)
   Genes: Hao2

18. Homoserine kinase, EC 2.7.1.39
   ATP + L-Homoserine + 0.915963 prot_standard -> ADP + H+ + O-Phosphonato-L-Homoserine  (cytoplasm)

19. Threonine synthase, EC 4.2.3.1
   H2O + O-Phosphonato-L-Homoserine + 1.23291 prot_Q8K395 -> Orthophosphate + L-Threonine  (cytoplasm)
   Genes: Thnsl1

20. Threonine aldolase, EC 4.1.2.48, 4.1.2.5
   0.915963 prot_standard + L-Threonine -> Acetaldehyde + Glycine  (cytoplasm)

21. Glycine hydroxymethyltransferase, reversible (reversible), EC 2.1.2.1
   Glycine + H2O + 5,10-Methylenetetrahydrofolate + 215.777 prot_G3UZZ9 -> L-Serine + 5,6,7,8-Tetrahydrofolate  (cytoplasm)
   Genes: Shmt1

22. Glycine hydroxymethyltransferase, reversible, EC 2.1.2.1
   17.5141 prot_G3UZZ9 + L-Serine + 5,6,7,8-Tetrahydrofolate -> Glycine + H2O + 5,10-Methylenetetrahydrofolate  (cytoplasm)
   Genes: Shmt1

23. Glycine N-methyltransferase, EC 2.1.1.156, 2.1.1.162, 2.1.1.20
   S-Adenosyl-L-Methionine + Glycine + 0.174668 prot_Q5I0T9 -> S-Adenosyl-L-Homocysteine + H+ + Sarcosine  (cytoplasm)
   Genes: Gnmt

24. Formation of Hexanoyl-Glycine
   Glycine + Hexanoyl Coenzyme A (N-C6:0Coenzyme A) + 2.9599 prot_Q91XE0 -> CoA + H+ + Hexanoyl-Glycine  (cytoplasm)
   Genes: Glyat

25. Formation of Suberyl-Glycine
   Glycine + 2.9599 prot_Q91XE0 + Suberyl Coenzyme A -> CoA + H+ + Suberyl-Glycine  (cytoplasm)
   Genes: Glyat

26. L-Serine hydro-lyase, EC 4.3.1.17
   0.743194 prot_D3Z221 + L-Serine -> 2-Aminoacrylic Acid + H2O  (cytoplasm)
   Genes: Sds

27. 2-Aminoacrylate hydrolysis, EC 4.3.1.17
   2-Aminoacrylic Acid + H2O + 0.0958961 prot_D3Z221 -> Ammonium + Pyruvate  (cytoplasm)
   Genes: Sds

28. Serine-pyruvate aminotransferase, EC 2.6.1.51
   35.4259 prot_O35423 + Pyruvate + L-Serine -> L-Alanine + 3-Hydroxypyruvate  (cytoplasm)
   Genes: Agxt

29. L-threonine deaminase, EC 4.3.1.19
   0.283122 prot_D3Z221 + L-Threonine -> 2-Oxobutanoate + Ammonium  (cytoplasm)
   Genes: Sds

30. 2-Oxobutanoate dehydrogenase, cytosolic
   2-Oxobutanoate + CoA + NAD+ + 0.915963 prot_standard -> CO2 + NADH + Propanoyl Coenzyme A  (cytoplasm)

31. L-threonine deaminase, EC 4.3.1.19
   1.74262 prot_D3Z0F6 + L-Threonine -> 2-Oxobutanoate + Ammonium  (cytoplasm)
   Genes: Sdsl

32. Phosphoglycerate dehydrogenase, EC 1.1.1.95
   3-Phospho-D-Glycerate + NAD+ + 0.2822 prot_F6ZSB7 -> 3-Phosphonatooxypyruvate + H+ + NADH  (cytoplasm)
   Genes: Phgdh

33. Phosphoserine transaminase, EC 2.6.1.52
   3-Phosphonatooxypyruvate + L-Glutamate + 4.48193 prot_Q3U6K9 -> 2-Oxoglutarate + O-Phospho-L-Serine  (cytoplasm)
   Genes: Psat1

34. Phosphoserine phosphatase (L-serine), EC 3.1.3.3
   H2O + 19.1987 prot_A0A0J9YVH9 + O-Phospho-L-Serine -> Orthophosphate + L-Serine  (cytoplasm)
   Genes: Psph

35. Sarcosine oxidase, peroxisomal, EC 1.5.3.1
   H2O [peroxisome] + Oxygen [peroxisome] + 0.120591 prot_Q3UEJ8 [cytoplasm] + Sarcosine [peroxisome] -> Formaldehyde [peroxisome] + Glycine [peroxisome] + Hydrogen Peroxide [peroxisome]
   Genes: Pipox

36. Glycine oxidase, perixosomal, EC 1.4.3.19, 1.4.3.3
   Glycine [peroxisome] + H2O [peroxisome] + Oxygen [peroxisome] + 0.915963 prot_standard [cytoplasm] -> Glyoxylate [peroxisome] + Hydrogen Peroxide [peroxisome] + Ammonium [peroxisome]

37. Serine-pyruvate aminotransferase (irreversible), peroxisomal, EC 2.6.1.51
   35.4259 prot_O35423 [cytoplasm] + Pyruvate [peroxisome] + L-Serine [peroxisome] -> L-Alanine [peroxisome] + 3-Hydroxypyruvate [peroxisome]
   Genes: Agxt

38. Acetylation of Homoserine
   Acetyl Coenzyme A [mitochondrion] + L-Homoserine [mitochondrion] + 0.915963 prot_standard [cytoplasm] -> Acetylhomoserine [mitochondrion] + CoA [mitochondrion] + H+ [mitochondrion]

39. 5 aminolevulinate synthase, EC 2.3.1.37
   Glycine [mitochondrion] + H+ [mitochondrion] + 19.551 prot_A2AFM0 [cytoplasm] + Succinyl Coenzyme A [mitochondrion] -> 5-Amino-4-Oxopentanoate [mitochondrion] + CO2 [mitochondrion] + CoA [mitochondrion]
   Genes: Alas2

40. 5 aminolevulinate synthase, EC 2.3.1.37
   Glycine [mitochondrion] + H+ [mitochondrion] + 0.713231 prot_O88986 [cytoplasm] + Succinyl Coenzyme A [mitochondrion] -> 5-Amino-4-Oxopentanoate [mitochondrion] + CO2 [mitochondrion] + CoA [mitochondrion]
   Genes: Gcat

41. 5 aminolevulinate synthase, EC 2.3.1.37
   Glycine [mitochondrion] + H+ [mitochondrion] + 21.4251 prot_A0A0R4J0X2 [cytoplasm] + Succinyl Coenzyme A [mitochondrion] -> 5-Amino-4-Oxopentanoate [mitochondrion] + CO2 [mitochondrion] + CoA [mitochondrion]
   Genes: Alas1

42. L-2-amino-3-oxobutanoate decarboxylation, mitochondrial  (spontaneous), EC 1.1.1.381
   L-2-Amino-3-Oxobutanoic Acid + H+ -> Ammonioacetone + CO2  (mitochondrion)

43. Glycine cleavage complex  lipoamide   mitochondrial, EC 1.4.4.2
   Glycine [mitochondrion] + H+ [mitochondrion] + Lipoamide [mitochondrion] + 0.0188362 prot_A2RSW6 [cytoplasm] + 0.0233689 prot_Q3TIE8 [cytoplasm] + 0.0484455 prot_Q8BJQ7 [cytoplasm] + 0.0079768 prot_Q91WK5 [cytoplasm] -> S-Aminomethyldihydrolipoamide [mitochondrion] + CO2 [mitochondrion]
   Genes: Amt and Dld and Gldc and Gcsh

44. Glycine cleavage complex  lipoamide   mitochondrial (reversible), EC 1.4.4.2
   S-Aminomethyldihydrolipoamide [mitochondrion] + CO2 [mitochondrion] + 0.0135981 prot_A2RSW6 [cytoplasm] + 0.0168703 prot_Q3TIE8 [cytoplasm] + 0.0349734 prot_Q8BJQ7 [cytoplasm] + 0.00575856 prot_Q91WK5 [cytoplasm] -> Glycine [mitochondrion] + H+ [mitochondrion] + Lipoamide [mitochondrion]
   Genes: Amt and Dld and Gldc and Gcsh

45. Glycine cleavage complex  lipoylprotein   mitochondrial, EC 1.4.4.2
   Glycine [mitochondrion] + H+ [mitochondrion] + Lipoylprotein [mitochondrion] + 0.0135981 prot_A2RSW6 [cytoplasm] + 0.0168703 prot_Q3TIE8 [cytoplasm] + 0.0349734 prot_Q8BJQ7 [cytoplasm] + 0.00575856 prot_Q91WK5 [cytoplasm] -> S-Aminomethyldihydrolipoylprotein [mitochondrion] + CO2 [mitochondrion]
   Genes: Amt and Dld and Gldc and Gcsh

46. Glycine cleavage complex  lipoylprotein   mitochondrial (reversible), EC 1.4.4.2
   S-Aminomethyldihydrolipoylprotein [mitochondrion] + CO2 [mitochondrion] + 0.0135981 prot_A2RSW6 [cytoplasm] + 0.0168703 prot_Q3TIE8 [cytoplasm] + 0.0349734 prot_Q8BJQ7 [cytoplasm] + 0.00575856 prot_Q91WK5 [cytoplasm] -> Glycine [mitochondrion] + H+ [mitochondrion] + Lipoylprotein [mitochondrion]
   Genes: Amt and Dld and Gldc and Gcsh

47. Glycine hydroxymethyltransferase  reversible  mitochondrial (reversible), EC 2.1.2.1
   Glycine [mitochondrion] + H2O [mitochondrion] + 5,10-Methylenetetrahydrofolate [mitochondrion] + 3.09772 prot_Q9CZN7 [cytoplasm] -> L-Serine [mitochondrion] + 5,6,7,8-Tetrahydrofolate [mitochondrion]
   Genes: Shmt2

48. Glycine hydroxymethyltransferase  reversible  mitochondrial, EC 2.1.2.1
   1.03257 prot_Q9CZN7 [cytoplasm] + L-Serine [mitochondrion] + 5,6,7,8-Tetrahydrofolate [mitochondrion] -> Glycine [mitochondrion] + H2O [mitochondrion] + 5,10-Methylenetetrahydrofolate [mitochondrion]
   Genes: Shmt2

49. Glycine hydroxymethyltransferase  reversible  mitochondrial (reversible), EC 2.1.2.1
   Glycine [mitochondrion] + H2O [mitochondrion] + 5,10-Methylenetetrahydrofolate [mitochondrion] + 215.777 prot_G3UZZ9 [cytoplasm] -> L-Serine [mitochondrion] + 5,6,7,8-Tetrahydrofolate [mitochondrion]
   Genes: Shmt1

50. Glycine hydroxymethyltransferase  reversible  mitochondrial, EC 2.1.2.1
   17.5141 prot_G3UZZ9 [cytoplasm] + L-Serine [mitochondrion] + 5,6,7,8-Tetrahydrofolate [mitochondrion] -> Glycine [mitochondrion] + H2O [mitochondrion] + 5,10-Methylenetetrahydrofolate [mitochondrion]
   Genes: Shmt1

51. Acetylation of Glycine
   Acetyl Coenzyme A [mitochondrion] + Glycine [mitochondrion] + 0.915963 prot_standard [cytoplasm] -> Acetyl-Glycine [mitochondrion] + CoA [mitochondrion] + H+ [mitochondrion]

52. Glycine C-acetyltransferase, EC 2.3.1.29, 2.3.1.37
   Acetyl Coenzyme A [mitochondrion] + Glycine [mitochondrion] + 0.713231 prot_O88986 [cytoplasm] -> L-2-Amino-3-Oxobutanoic Acid [mitochondrion] + CoA [mitochondrion]
   Genes: Gcat

53. Glycine C-acetyltransferase (reversible), EC 2.3.1.29, 2.3.1.37
   L-2-Amino-3-Oxobutanoic Acid [mitochondrion] + CoA [mitochondrion] + 0.713231 prot_O88986 [cytoplasm] -> Acetyl Coenzyme A [mitochondrion] + Glycine [mitochondrion]
   Genes: Gcat

54. Acetylation of Threonine
   Acetyl Coenzyme A [mitochondrion] + 0.915963 prot_standard [cytoplasm] + L-Threonine [mitochondrion] -> Acetyl-Threonine [mitochondrion] + CoA [mitochondrion] + H+ [mitochondrion]

55. Formation of Propionyl-Glycine
   Glycine [mitochondrion] + Propanoyl Coenzyme A [mitochondrion] + 2.9599 prot_Q91XE0 [cytoplasm] -> CoA [mitochondrion] + H+ [mitochondrion] + Propionyl-Glycine [mitochondrion]
   Genes: Glyat

56. Formation of Propionyl-Glycine (reversible)
   CoA [mitochondrion] + H+ [mitochondrion] + Propionyl-Glycine [mitochondrion] + 0.631444 prot_Q91XE0 [cytoplasm] -> Glycine [mitochondrion] + Propanoyl Coenzyme A [mitochondrion]
   Genes: Glyat

57. Glycine N-Acyltransferase
   3-Methylbut-2-Enoyl Coenzyme A [mitochondrion] + Glycine [mitochondrion] + 2.9599 prot_Q91XE0 [cytoplasm] -> 3-Methylcrotonoylglycine [mitochondrion] + CoA [mitochondrion] + H+ [mitochondrion]
   Genes: Glyat

58. Glycine N-Acyltransferase (reversible)
   3-Methylcrotonoylglycine [mitochondrion] + CoA [mitochondrion] + H+ [mitochondrion] + 0.631444 prot_Q91XE0 [cytoplasm] -> 3-Methylbut-2-Enoyl Coenzyme A [mitochondrion] + Glycine [mitochondrion]
   Genes: Glyat

59. Glycine N-Acyltransferase, EC 2.3.1.13
   Glycine [mitochondrion] + Isovaleryl Coenzyme A [mitochondrion] + 2.9599 prot_Q91XE0 [cytoplasm] -> Isovalerylglycine [mitochondrion] + CoA [mitochondrion] + H+ [mitochondrion]
   Genes: Glyat

60. Glycine N-Acyltransferase (reversible), EC 2.3.1.13
   Isovalerylglycine [mitochondrion] + CoA [mitochondrion] + H+ [mitochondrion] + 0.631444 prot_Q91XE0 [cytoplasm] -> Glycine [mitochondrion] + Isovaleryl Coenzyme A [mitochondrion]
   Genes: Glyat

61. Glycine N-Acyltransferase
   2-Methylbutanoyl Coenzyme A [mitochondrion] + Glycine [mitochondrion] + 2.9599 prot_Q91XE0 [cytoplasm] -> 2-Methylbutyrylglycine [mitochondrion] + CoA [mitochondrion] + H+ [mitochondrion]
   Genes: Glyat

62. Glycine N-Acyltransferase (reversible)
   2-Methylbutyrylglycine [mitochondrion] + CoA [mitochondrion] + H+ [mitochondrion] + 0.631444 prot_Q91XE0 [cytoplasm] -> 2-Methylbutanoyl Coenzyme A [mitochondrion] + Glycine [mitochondrion]
   Genes: Glyat

63. Glycine N-Acyltransferase
   Glycine [mitochondrion] + Isobutyryl Coenzyme A [mitochondrion] + 2.9599 prot_Q91XE0 [cytoplasm] -> Isobutyrylglycine [mitochondrion] + CoA [mitochondrion] + H+ [mitochondrion]
   Genes: Glyat

64. Glycine N-Acyltransferase (reversible)
   Isobutyrylglycine [mitochondrion] + CoA [mitochondrion] + H+ [mitochondrion] + 0.631444 prot_Q91XE0 [cytoplasm] -> Glycine [mitochondrion] + Isobutyryl Coenzyme A [mitochondrion]
   Genes: Glyat

65. Formation of Tiglylglycine
   2-Methylcrotonoyl Coenzyme A [mitochondrion] + Glycine [mitochondrion] + 2.9599 prot_Q91XE0 [cytoplasm] -> CoA [mitochondrion] + H+ [mitochondrion] + Tiglyl Glycine [mitochondrion]
   Genes: Glyat

66. Formation of Tiglylglycine (reversible)
   CoA [mitochondrion] + H+ [mitochondrion] + 0.631444 prot_Q91XE0 [cytoplasm] + Tiglyl Glycine [mitochondrion] -> 2-Methylcrotonoyl Coenzyme A [mitochondrion] + Glycine [mitochondrion]
   Genes: Glyat

67. L-threonine 3-dehydrogenase, mitochondrial (reversible), EC 1.1.1.103
   L-2-Amino-3-Oxobutanoic Acid [mitochondrion] + H+ [mitochondrion] + NADH [mitochondrion] + 0.243493 prot_Q8K3F7 [cytoplasm] -> NAD+ [mitochondrion] + L-Threonine [mitochondrion]
   Genes: Tdh

68. L-threonine 3-dehydrogenase, mitochondrial, EC 1.1.1.103
   NAD+ [mitochondrion] + 0.243493 prot_Q8K3F7 [cytoplasm] + L-Threonine [mitochondrion] -> L-2-Amino-3-Oxobutanoic Acid [mitochondrion] + H+ [mitochondrion] + NADH [mitochondrion]
   Genes: Tdh

69. Glycine cleavage system  lipoamide  irreversible  mitochondrial, EC 2.1.2.10
   S-Aminomethyldihydrolipoamide [mitochondrion] + 0.0135981 prot_A2RSW6 [cytoplasm] + 0.0168703 prot_Q3TIE8 [cytoplasm] + 0.0349734 prot_Q8BJQ7 [cytoplasm] + 0.00575856 prot_Q91WK5 [cytoplasm] + 5,6,7,8-Tetrahydrofolate [mitochondrion] -> Dihydrolipoamide [mitochondrion] + 5,10-Methylenetetrahydrofolate [mitochondrion] + Ammonium [mitochondrion]
   Genes: Amt and Dld and Gldc and Gcsh

70. Glycine cleavage complex  lipoamide   mitochondrial, EC 1.8.1.4
   Dihydrolipoamide [mitochondrion] + NAD+ [mitochondrion] + 0.0135981 prot_A2RSW6 [cytoplasm] + 0.0168703 prot_Q3TIE8 [cytoplasm] + 0.0349734 prot_Q8BJQ7 [cytoplasm] + 0.00575856 prot_Q91WK5 [cytoplasm] -> H+ [mitochondrion] + Lipoamide [mitochondrion] + NADH [mitochondrion]
   Genes: Amt and Dld and Gldc and Gcsh

71. Glycine cleavage complex  lipoamide   mitochondrial (reversible), EC 1.8.1.4
   H+ [mitochondrion] + Lipoamide [mitochondrion] + NADH [mitochondrion] + 0.0188362 prot_A2RSW6 [cytoplasm] + 0.0233689 prot_Q3TIE8 [cytoplasm] + 0.0484455 prot_Q8BJQ7 [cytoplasm] + 0.0079768 prot_Q91WK5 [cytoplasm] -> Dihydrolipoamide [mitochondrion] + NAD+ [mitochondrion]
   Genes: Amt and Dld and Gldc and Gcsh

72. Glycine cleavage complex  lipoylprotein  irreversible  mitochondrial, EC 2.1.2.10
   S-Aminomethyldihydrolipoylprotein [mitochondrion] + 0.0135981 prot_A2RSW6 [cytoplasm] + 0.0168703 prot_Q3TIE8 [cytoplasm] + 0.0349734 prot_Q8BJQ7 [cytoplasm] + 0.00575856 prot_Q91WK5 [cytoplasm] + 5,6,7,8-Tetrahydrofolate [mitochondrion] -> Dihydrolipolprotein [mitochondrion] + 5,10-Methylenetetrahydrofolate [mitochondrion] + Ammonium [mitochondrion]
   Genes: Amt and Dld and Gldc and Gcsh

73. Glycine cleavage complex  lipoylprotein   mitochondrial, EC 1.8.1.4
   Dihydrolipolprotein [mitochondrion] + NAD+ [mitochondrion] + 0.0135981 prot_A2RSW6 [cytoplasm] + 0.0168703 prot_Q3TIE8 [cytoplasm] + 0.0349734 prot_Q8BJQ7 [cytoplasm] + 0.00575856 prot_Q91WK5 [cytoplasm] -> H+ [mitochondrion] + Lipoylprotein [mitochondrion] + NADH [mitochondrion]
   Genes: Amt and Dld and Gldc and Gcsh

74. Glycine cleavage complex  lipoylprotein   mitochondrial (reversible), EC 1.8.1.4
   H+ [mitochondrion] + Lipoylprotein [mitochondrion] + NADH [mitochondrion] + 0.0135981 prot_A2RSW6 [cytoplasm] + 0.0168703 prot_Q3TIE8 [cytoplasm] + 0.0349734 prot_Q8BJQ7 [cytoplasm] + 0.00575856 prot_Q91WK5 [cytoplasm] -> Dihydrolipolprotein [mitochondrion] + NAD+ [mitochondrion]
   Genes: Amt and Dld and Gldc and Gcsh

Genes: Sds, Aoc3, Alas2, Gcat, Alas1, Aldh7a1, Bhmt2, Bhmt, Chdh, Dmgdh, Amt, Dld, Gldc, Gcsh, Shmt1, Shmt2, Hao1, Hao2, Gnmt, Glyat, Pdpr, Phgdh, Psat1, Psph, Tdh, Pipox, Agxt, Sdsl, Thnsl1